One subsystem of Recon2.v04 (opencobra/cobratoolbox), a genome-scale metabolic model of Homo sapiens: 44 reactions and 10 genes.

- H2O + chondroitin sulfate A (GalNAc4S-GlcA) proteoglycan => protein-linked serine residue (glycosaminoglycan attachment site) + chondroitin sulfate A (GalNAc4S-GlcA), free chain in the lysosome. chondroitin sulfate A proteoglycan protease, lysosome (endosome), no gene assigned. PMID 8993162. Note that this reaction occurs in the endosome during endocytosis, but has been compartmentalized as lysosomal. NCD
- 2 H2O + chondroitin sulfate A (GalNAc4S-GlcA), free chain => H+ + N-acetyl-D-galactosamine + sulfate + chondroitin sulfate A (GalNAc4S-GlcA), degradation product 2 in the lysosome. beta-N-acetylhexosaminidase A, lysosomal, encoded by (HEXA) or (HEXA and HEXB). PMID 10336991, 11707436, 12706724, 8993162. Note that this reaction is specific to beta-N-acetylhexosaminidase A and cannot be catalyzed by beta-N-acetylhexosaminidase B (or presumably beta-N-acetylhexosaminidase S). This is also a lumped reaction, representing the cleavage of GalNAc4S or GalNAc6S and N-acetylgalactosamine 4-sulfatase or 6-sulfatase. NCD
- H2O + chondroitin sulfate A (GalNAc4S-GlcA), degradation product 2 => D-glucuronate + chondroitin sulfate A (GalNAc4S-GlcA), degradation product 3 in the lysosome. beta-glucuronidase, lysosomal (EC 3.2.1.31), encoded by GUSB. PMID 3468507, 3924735, 3987656.
- H2O + chondroitin sulfate A (GalNAc4S-GlcA), degradation product 3 <=> H+ + sulfate + chondroitin sulfate A (GalNAc4S-GlcA), degradation product 4 in the lysosome. N-acetylgalactosamine-4-sulfatase, lysosomal (EC 3.1.6.12), encoded by (ARSB) or (ARSB). PMID 1968043, 2303452.
- H2O + chondroitin sulfate A (GalNAc4S-GlcA), degradation product 4 => N-acetyl-D-galactosamine + chondroitin sulfate A (GalNAc4S-GlcA), degradation product 5 in the lysosome. beta-N-acetylhexosaminidase, lysosomal (EC 3.2.1.52), encoded by (HEXA and HEXB) or (HEXA) or (HEXB). PMID 10336991, 11707436, 12706724, 8993162.
- 4 H2O + chondroitin sulfate A (GalNAc4S-GlcA), degradation product 5 => H+ + sulfate + 2 D-Galactose + D-glucuronate + aldehydo-D-xylose in the lysosome. degradation of proteoglycan linkage region, lysosomal, no gene assigned. PMID 8993162.
- H2O + chondroitin sulfate A (GalNAc4S-GlcA), free chain <=> H+ + sulfate + chondroitin sulfate A (GalNAc4S-GlcA), degradation product 1 in the lysosome. N-acetylgalactosamine-4-sulfatase, lysosomal (EC 3.1.6.12), encoded by (ARSB) or (ARSB). PMID 1968043, 2303452.
- H2O + chondroitin sulfate A (GalNAc4S-GlcA), degradation product 1 => N-acetyl-D-galactosamine + chondroitin sulfate A (GalNAc4S-GlcA), degradation product 2 in the lysosome. beta-N-acetylhexosaminidase, lysosomal (EC 3.2.1.52), encoded by (HEXA and HEXB) or (HEXA) or (HEXB). PMID 10336991, 11707436, 12706724, 8993162.
- H2O + chondroitin sulfate B / dermatan sulfate (IdoA2S-GalNAc4S), free chain <=> H+ + sulfate + chondroitin sulfate B / dermatan sulfate (IdoA2S-GalNAc4S), degradation product 1 in the lysosome. N-acetylgalactosamine-4-sulfatase, lysosomal (EC 3.1.6.12), encoded by (ARSB) or (ARSB). PMID 1968043, 2303452.
- H2O + chondroitin sulfate B / dermatan sulfate (IdoA2S-GalNAc4S), degradation product 1 => N-acetyl-D-galactosamine + chondroitin sulfate B / dermatan sulfate (IdoA2S-GalNAc4S), degradation product 2 in the lysosome. beta-N-acetylhexosaminidase, lysosomal (EC 3.2.1.52), encoded by (HEXA) or (HEXA and HEXB) or (HEXB). PMID 10336991, 11707436, 12706724, 8993162.
- H2O + chondroitin sulfate B / dermatan sulfate (IdoA2S-GalNAc4S), degradation product 2 => H+ + sulfate + chondroitin sulfate B / dermatan sulfate (IdoA2S-GalNAc4S), degradation product 3 in the lysosome. iduronate-2-sulfatase, lysosomal (EC 3.1.6.13), encoded by (IDS) or (IDS). PMID 2122463, 8244397, 8530090, 8993162.
- H2O + chondroitin sulfate B / dermatan sulfate (IdoA2S-GalNAc4S), degradation product 3 => chondroitin sulfate A (GalNAc4S-GlcA), degradation product 3 + L-iduronate in the lysosome. alpha-L-iduronidase, lysosomal (EC 3.2.1.76), encoded by IDUA. PMID 1946389, 2470345.
- H2O + chondroitin sulfate E (GalNAc4,6diS-GlcA), free chain <=> H+ + sulfate + chondroitin sulfate E (GalNAc4,6diS-GlcA), degradation product 1 in the lysosome. N-acetylgalactosamine-4-sulfatase, lysosomal (EC 3.1.6.12), encoded by (ARSB) or (ARSB). PMID 1968043, 2303452.
- H2O + chondroitin sulfate E (GalNAc4,6diS-GlcA), degradation product 1 <=> H+ + sulfate + chondroitin sulfate E (GalNAc4,6diS-GlcA), degradation product 2 in the lysosome. N-acetylgalactosamine-6-sulfatase, lysosomal (EC 3.1.6.4), encoded by (CTSA) and (GLB1) and (GALNS) and (NEU1). PMID 11550799, 1755850, 1794986, 1953646, 2111707, 3143362, 39554, 7213753, 7575473, 8985184, 9020182, 9054950.
- H2O + chondroitin sulfate E (GalNAc4,6diS-GlcA), degradation product 2 => N-acetyl-D-galactosamine + chondroitin sulfate E (GalNAc4,6diS-GlcA), degradation product 3 in the lysosome. beta-N-acetylhexosaminidase, lysosomal (EC 3.2.1.52), encoded by (HEXA and HEXB) or (HEXB) or (HEXA). PMID 10336991, 11707436, 12706724, 8993162.
- H2O + chondroitin sulfate E (GalNAc4,6diS-GlcA), degradation product 3 => D-glucuronate + chondroitin sulfate E (GalNAc4,6diS-GlcA), degradation product 4 in the lysosome. beta-glucuronidase, lysosomal (EC 3.2.1.31), encoded by GUSB. PMID 3468507, 3924735, 3987656.
- 3 H2O + chondroitin sulfate E (GalNAc4,6diS-GlcA), degradation product 4 => 2 H+ + N-acetyl-D-galactosamine + 2 sulfate + chondroitin sulfate E (GalNAc4,6diS-GlcA), degradation product 7 in the lysosome. beta-N-acetylhexosaminidase A, lysosomal, encoded by (HEXA) or (HEXA and HEXB). PMID 10336991, 11707436, 12706724, 8993162. Note that this reaction is specific to beta-N-acetylhexosaminidase A and cannot be catalyzed by beta-N-acetylhexosaminidase B (or presumably beta-N-acetylhexosaminidase S). This is also a lumped reaction, representing the cleavage of GalNAc4S or GalNAc6S and N-acetylgalactosamine 4-sulfatase or 6-sulfatase. NCD
- 5 H2O + chondroitin sulfate E (GalNAc4,6diS-GlcA), degradation product 7 => 2 H+ + 2 sulfate + 2 D-Galactose + D-glucuronate + aldehydo-D-xylose in the lysosome. degradation of proteoglycan linkage region, lysosomal, no gene assigned. PMID 8993162.
- H2O + chondroitin sulfate E (GalNAc4,6diS-GlcA), degradation product 4 <=> H+ + sulfate + chondroitin sulfate E (GalNAc4,6diS-GlcA), degradation product 5 in the lysosome. N-acetylgalactosamine-4-sulfatase, lysosomal (EC 3.1.6.12), encoded by (ARSB) or (ARSB). PMID 1968043, 2303452.
- H2O + chondroitin sulfate E (GalNAc4,6diS-GlcA), degradation product 5 <=> H+ + sulfate + chondroitin sulfate E (GalNAc4,6diS-GlcA), degradation product 6 in the lysosome. N-acetylgalactosamine-6-sulfatase, lysosomal (EC 3.1.6.4), encoded by (CTSA) and (GLB1) and (GALNS) and (NEU1). PMID 11550799, 1755850, 1794986, 1953646, 2111707, 3143362, 39554, 7213753, 7575473, 8985184, 9020182, 9054950.
- H2O + chondroitin sulfate E (GalNAc4,6diS-GlcA), degradation product 6 => N-acetyl-D-galactosamine + chondroitin sulfate E (GalNAc4,6diS-GlcA), degradation product 7 in the lysosome. beta-N-acetylhexosaminidase, lysosomal (EC 3.2.1.52), encoded by (HEXA and HEXB) or (HEXB) or (HEXA). PMID 10336991, 11707436, 12706724, 8993162.
- H2O + chondroitin sulfate C (GalNAc6S-GlcA), free chain <=> H+ + sulfate + chondroitin sulfate C (GalNAc6S-GlcA), degradation product 1 in the lysosome. N-acetylgalactosamine-6-sulfatase, lysosomal (EC 3.1.6.4), encoded by (CTSA) and (GLB1) and (GALNS) and (NEU1). PMID 11550799, 1755850, 1794986, 1953646, 2111707, 3143362, 39554, 7213753, 7575473, 8985184, 9020182, 9054950.
- H2O + chondroitin sulfate C (GalNAc6S-GlcA), degradation product 1 => N-acetyl-D-galactosamine + chondroitin sulfate C (GalNAc6S-GlcA), degradation product 2 in the lysosome. beta-N-acetylhexosaminidase, lysosomal (EC 3.2.1.52), encoded by (HEXA) or (HEXA and HEXB) or (HEXB). PMID 10336991, 11707436, 12706724, 8993162.
- H2O + chondroitin sulfate C (GalNAc6S-GlcA), degradation product 2 => D-glucuronate + chondroitin sulfate C (GalNAc6S-GlcA), degradation product 3 in the lysosome. beta-glucuronidase, lysosomal (EC 3.2.1.31), encoded by GUSB. PMID 3468507, 3924735, 3987656.
- 2 H2O + chondroitin sulfate C (GalNAc6S-GlcA), degradation product 3 => H+ + N-acetyl-D-galactosamine + sulfate + chondroitin sulfate C (GalNAc6S-GlcA), degradation product 5 in the lysosome. beta-N-acetylhexosaminidase A, lysosomal, encoded by (HEXA) or (HEXA and HEXB). PMID 10336991, 11707436, 12706724, 8993162. Note that this reaction is specific to beta-N-acetylhexosaminidase A and cannot be catalyzed by beta-N-acetylhexosaminidase B (or presumably beta-N-acetylhexosaminidase S). This is also a lumped reaction, representing the cleavage of GalNAc4S or GalNAc6S and N-acetylgalactosamine 4-sulfatase or 6-sulfatase. NCD
- 4 H2O + chondroitin sulfate C (GalNAc6S-GlcA), degradation product 5 => H+ + sulfate + 2 D-Galactose + D-glucuronate + aldehydo-D-xylose in the lysosome. degradation of proteoglycan linkage region, lysosomal, no gene assigned. PMID 8993162.
- H2O + chondroitin sulfate C (GalNAc6S-GlcA), degradation product 3 <=> H+ + sulfate + chondroitin sulfate C (GalNAc6S-GlcA), degradation product 4 in the lysosome. N-acetylgalactosamine-6-sulfatase, lysosomal (EC 3.1.6.4), encoded by (CTSA) and (GLB1) and (GALNS) and (NEU1). PMID 11550799, 1755850, 1794986, 1953646, 2111707, 3143362, 39554, 7213753, 7575473, 8985184, 9020182, 9054950.
- H2O + chondroitin sulfate C (GalNAc6S-GlcA), degradation product 4 => N-acetyl-D-galactosamine + chondroitin sulfate C (GalNAc6S-GlcA), degradation product 5 in the lysosome. beta-N-acetylhexosaminidase, lysosomal (EC 3.2.1.52), encoded by (HEXA) or (HEXA and HEXB) or (HEXB). PMID 10336991, 11707436, 12706724, 8993162.
- H2O + chondroitin sulfate D (GlcNAc6S-GlcA2S), free chain <=> H+ + sulfate + chondroitin sulfate D (GlcNAc6S-GlcA2S), degradation product 1 in the lysosome. N-acetylgalactosamine-6-sulfatase, lysosomal (EC 3.1.6.4), encoded by (CTSA) and (GLB1) and (GALNS) and (NEU1). PMID 11550799, 1755850, 1794986, 1953646, 2111707, 3143362, 39554, 7213753, 7575473, 8985184, 9020182, 9054950.
- H2O + chondroitin sulfate D (GlcNAc6S-GlcA2S), degradation product 1 => N-acetyl-D-galactosamine + chondroitin sulfate D (GlcNAc6S-GlcA2S), degradation product 2 in the lysosome. beta-N-acetylhexosaminidase, lysosomal (EC 3.2.1.52), encoded by (HEXA and HEXB) or (HEXB) or (HEXA). PMID 10336991, 11707436, 12706724, 8993162.
- H2O + chondroitin sulfate D (GlcNAc6S-GlcA2S), degradation product 2 => H+ + sulfate + chondroitin sulfate D (GlcNAc6S-GlcA2S), degradation product 3 in the lysosome. glucuronate-2-sulfatase, lysosomal (EC 3.1.6.18), no gene assigned. PMID 2497731, 4019466, 8993162.
- H2O + chondroitin sulfate D (GlcNAc6S-GlcA2S), degradation product 3 => D-glucuronate + chondroitin sulfate D (GlcNAc6S-GlcA2S), degradation product 4 in the lysosome. beta-glucuronidase, lysosomal (EC 3.2.1.31), encoded by GUSB. PMID 3468507, 3924735, 3987656.
- 2 H2O + chondroitin sulfate D (GlcNAc6S-GlcA2S), degradation product 4 => H+ + N-acetyl-D-galactosamine + sulfate + chondroitin sulfate D (GlcNAc6S-GlcA2S), degradation product 6 in the lysosome. beta-N-acetylhexosaminidase A, lysosomal, encoded by (HEXA) or (HEXA and HEXB). PMID 10336991, 11707436, 12706724, 8993162. Note that this reaction is specific to beta-N-acetylhexosaminidase A and cannot be catalyzed by beta-N-acetylhexosaminidase B (or presumably beta-N-acetylhexosaminidase S). This is also a lumped reaction, representing the cleavage of GalNAc4S or GalNAc6S and N-acetylgalactosamine 4-sulfatase or 6-sulfatase. NCD
- H2O + chondroitin sulfate D (GlcNAc6S-GlcA2S), degradation product 6 => H+ + sulfate + chondroitin sulfate C (GalNAc6S-GlcA), degradation product 5 in the lysosome. glucuronate-2-sulfatase, lysosomal (EC 3.1.6.18), no gene assigned. PMID 2497731, 4019466, 8993162.
- H2O + chondroitin sulfate D (GlcNAc6S-GlcA2S), degradation product 4 <=> H+ + sulfate + chondroitin sulfate D (GlcNAc6S-GlcA2S), degradation product 5 in the lysosome. N-acetylgalactosamine-6-sulfatase, lysosomal (EC 3.1.6.4), encoded by (CTSA) and (GLB1) and (GALNS) and (NEU1). PMID 11550799, 1755850, 1794986, 1953646, 2111707, 3143362, 39554, 7213753, 7575473, 8985184, 9020182, 9054950.
- H2O + chondroitin sulfate D (GlcNAc6S-GlcA2S), degradation product 5 => N-acetyl-D-galactosamine + chondroitin sulfate D (GlcNAc6S-GlcA2S), degradation product 6 in the lysosome. beta-N-acetylhexosaminidase, lysosomal (EC 3.2.1.52), encoded by (HEXA and HEXB) or (HEXB) or (HEXA). PMID 10336991, 11707436, 12706724, 8993162.
- H2O + chondroitin sulfate B / dermatan sulfate (IdoA2S-GalNAc4S) proteoglycan => protein-linked serine residue (glycosaminoglycan attachment site) + chondroitin sulfate B / dermatan sulfate (IdoA2S-GalNAc4S), free chain in the lysosome. chondroitin sulfate B proteoglycan protease, lysosome (endosome), no gene assigned. PMID 8993162. Note that this reaction occurs in the endosome during endocytosis, but has been compartmentalized as lysosomal. NCD
- 2 H2O + chondroitin sulfate B / dermatan sulfate (IdoA2S-GalNAc4S), free chain => H+ + N-acetyl-D-galactosamine + sulfate + chondroitin sulfate B / dermatan sulfate (IdoA2S-GalNAc4S), degradation product 2 in the lysosome. beta-N-acetylhexosaminidase A, lysosomal, encoded by (HEXA) or (HEXA and HEXB). PMID 10336991, 11707436, 12706724, 8993162. Note that this reaction is specific to beta-N-acetylhexosaminidase A and cannot be catalyzed by beta-N-acetylhexosaminidase B (or presumably beta-N-acetylhexosaminidase S). This is also a lumped reaction, representing the cleavage of GalNAc4S or GalNAc6S and N-acetylgalactosamine 4-sulfatase or 6-sulfatase. NCD
- H2O + chondroitin sulfate C (GalNAc6S-GlcA) proteoglycan => protein-linked serine residue (glycosaminoglycan attachment site) + chondroitin sulfate C (GalNAc6S-GlcA), free chain in the lysosome. chondroitin sulfate C proteoglycan protease, lysosome (endosome), no gene assigned. PMID 8993162. Note that this reaction occurs in the endosome during endocytosis, but has been compartmentalized as lysosomal. NCD
- 2 H2O + chondroitin sulfate C (GalNAc6S-GlcA), free chain => H+ + N-acetyl-D-galactosamine + sulfate + chondroitin sulfate C (GalNAc6S-GlcA), degradation product 2 in the lysosome. beta-N-acetylhexosaminidase A, lysosomal, encoded by (HEXA) or (HEXA and HEXB). PMID 10336991, 11707436, 12706724, 8993162. Note that this reaction is specific to beta-N-acetylhexosaminidase A and cannot be catalyzed by beta-N-acetylhexosaminidase B (or presumably beta-N-acetylhexosaminidase S). This is also a lumped reaction, representing the cleavage of GalNAc4S or GalNAc6S and N-acetylgalactosamine 4-sulfatase or 6-sulfatase. NCD
- H2O + chondroitin sulfate D (GlcNAc6S-GlcA2S) proteoglycan => protein-linked serine residue (glycosaminoglycan attachment site) + chondroitin sulfate D (GlcNAc6S-GlcA2S), free chain in the lysosome. chondroitin sulfate D proteoglycan protease, lysosome (endosome), no gene assigned. PMID 8993162. Note that this reaction occurs in the endosome during endocytosis, but has been compartmentalized as lysosomal. NCD
- 2 H2O + chondroitin sulfate D (GlcNAc6S-GlcA2S), free chain => H+ + N-acetyl-D-galactosamine + sulfate + chondroitin sulfate D (GlcNAc6S-GlcA2S), degradation product 2 in the lysosome. beta-N-acetylhexosaminidase A, lysosomal, encoded by (HEXA) or (HEXA and HEXB). PMID 10336991, 11707436, 12706724, 8993162. Note that this reaction is specific to beta-N-acetylhexosaminidase A and cannot be catalyzed by beta-N-acetylhexosaminidase B (or presumably beta-N-acetylhexosaminidase S). This is also a lumped reaction, representing the cleavage of GalNAc4S or GalNAc6S and N-acetylgalactosamine 4-sulfatase or 6-sulfatase. NCD
- H2O + chondroitin sulfate E (GalNAc4,6diS-GlcA) proteoglycan => protein-linked serine residue (glycosaminoglycan attachment site) + chondroitin sulfate E (GalNAc4,6diS-GlcA), free chain in the lysosome. chondroitin sulfate E proteoglycan protease, lysosome (endosome), no gene assigned. PMID 8993162. Note that this reaction occurs in the endosome during endocytosis, but has been compartmentalized as lysosomal. NCD
- 3 H2O + chondroitin sulfate E (GalNAc4,6diS-GlcA), free chain => 2 H+ + N-acetyl-D-galactosamine + 2 sulfate + chondroitin sulfate E (GalNAc4,6diS-GlcA), degradation product 3 in the lysosome. beta-N-acetylhexosaminidase A, lysosomal, encoded by (HEXA) or (HEXA and HEXB). PMID 10336991, 11707436, 12706724, 8993162. Note that this reaction is specific to beta-N-acetylhexosaminidase A and cannot be catalyzed by beta-N-acetylhexosaminidase B (or presumably beta-N-acetylhexosaminidase S). This is also a lumped reaction, representing the cleavage of GalNAc4S or GalNAc6S and N-acetylgalactosamine 4-sulfatase or 6-sulfatase. NCD

Genes: GUSB, IDUA, HEXA, HEXB, IDS, ARSB, CTSA, GLB1, GALNS, NEU1

Subsystem: Chondroitin sulfate degradation